One subsystem of SRR9205709.asm1 (Gibbons-Lab/2021_microbiome_course_data), a genome-scale metabolic model of an organism or community that the file does not name: 7 reactions and 8 genes.
The model file names no subsystems; reactions are grouped by the subsystem or pathway that their identifiers have in BiGG, VMH, KEGG or MetaCyc, so a group may be only a fragment of its pathway.

- Decanoyl CoA + NAD+ <-> Trans-Dec-2-enoyl-CoA + H+ + NADH in the cytosol. Acyl CoA dehydrogenase  decanoyl CoA (EC 1.3.99.3), encoded by k141_119_50.
- Dodecanoyl CoA n C120CoA + NAD+ <-> H+ + NADH + Trans Dodec 2 enoyl CoA in the cytosol. Acyl CoA dehydrogenase  dodecanoyl CoA, encoded by k141_119_50.
- (S)-3-Hydroxydodecanoyl-CoA <-> H2O + Trans Dodec 2 enoyl CoA in the cytosol. 3 hydroxyacyl CoA dehydratase  3 hydroxydodecanoyl CoA (EC 4.2.1.17, 4.2.1.74), encoded by k141_45_67.
- NAD+ + Palmitoyl-CoA (n-C16:0CoA) <-> H+ + Trans-Hexadec-2-enoyl-CoA + NADH in the cytosol. Acyl-CoA dehydrogenase (hexadecanoyl-CoA), encoded by k141_119_50.
- Acetoacetyl-CoA + H+ + NADH <-> S 3 Hydroxybutyryl CoA + NAD+ in the cytosol. 3 hydroxyacyl CoA dehydrogenase  acetoacetyl CoA (EC 1.1.1.35), no gene assigned.
- S 3 Hydroxybutyryl CoA <-> Crotonoyl-CoA + H2O in the cytosol. 3 hydroxyacyl CoA dehydratase  3 hydroxybutanoyl CoA (EC 4.2.1.150, 4.2.1.17, 4.2.1.55), encoded by k141_45_67.
- Acetyl-CoA + 17 H+ + 6 Malonyl CoA + 12 NADPH -> 6 CO2 + 7 CoA + 5 H2O + 12 NADP+ + Tetradecanoate (n-C14:0) in the cytosol. B-ketoacyl synthetase (n-C14:0) (EC 2.3.1.41), encoded by (k141_103_151 and k141_112_147 and k141_14_122 and k141_62_295) or (k141_103_151 and k141_14_122 and k141_57_326 and k141_62_295 and k141_85_7).

Genes: k141_119_50, k141_45_67, k141_103_151, k141_112_147, k141_14_122, k141_62_295, k141_57_326, k141_85_7

Subsystem: Lipids